DF (cumbof/muODE): succinate to cytochrome bd oxidase electron transfer
Organism: an organism or community that the file does not name
7 reactions.

reaction | equation | compartment | EC | gene rule | PMID
rxn08527_c0: fumarate reductase | Fumarate + Menaquinol 8 -> Succinate + Menaquinone 8 | cytosol | 1.3.5.1 | - | -
rxn09272_c0: fumarate reductase complex (i.e. FRD, involved in anaerobic respiration, repressed in aerobic respiration) | Succinate + Ubiquinone-8 -> Fumarate + Ubiquinol-8 | cytosol | 1.3.5.1 | - | -
rxn08528_c0: fumarate reductase | Fumarate + 2-Demethylmenaquinol 8 -> Succinate + 2-Demethylmenaquinone 8 | cytosol | 1.3.5.1 | - | -
rxn09417_c0: Succinic dehydrogenase | Succinate + Ubiquinone-6 -> Fumarate + Ubiquinol-6 | cytosol | 1.3.5.1 | - | -
rxn10619_c0: fumarate reductase | Fumarate + Menaquinol6 -> Succinate + Menaquinone6 | cytosol | 1.3.5.1 | - | -
rxn13706_c0: succinate dehydrogenase (menaquinol 7:0 proton) | Fumarate [cytosol] + mql7 [extracellular space] <-> Succinate [cytosol] + Menaquinone 7 [extracellular space] | several | 1.3.5.1 | - | -
rxn13707_c0: succinate dehydrogenase (methylmenaquinol 7: 0proton) | Fumarate [cytosol] + methymenaquinol 7 [extracellular space] -> Succinate [cytosol] + methylmenaquinone 7 [extracellular space] | several | 1.3.5.1 | - | -